AGORA2 Bacteroides sp 2 1 33B: Fatty acid oxidation
Organism: Bacteroides sp 2 1 33B
3 reactions and 7 genes.

1. Acetyl Coenzyme A Carboxylase (ACCOAC), EC 6.4.1.2
   Acetyl-CoA + ATP + Bicarbonate -> ADP + H+ + Malonyl-CoA + phosphate  (cytosol)
   Genes: 469589.3.peg.2326 or 469589.3.peg.3856

2. Malonyl Coenzyme A-Acp Transacylase (MCOATA), EC 2.3.1.85
   acyl carrier protein + Malonyl-CoA <-> CoA + Malonyl-[acyl-carrier protein]  (cytosol)
   Genes: 469589.3.peg.3505

3. Acetyl Coenzyme A Acp Transacylase (ACOATA), EC 2.3.1.38
   acyl carrier protein + Acetyl-CoA <-> Acetyl-ACP + CoA  (cytosol)
   Genes: (469589.3.peg.1203 and 469589.3.peg.3695) or (469589.3.peg.2380 and 469589.3.peg.3695) or (469589.3.peg.3020 and 469589.3.peg.3695)

Genes: 469589.3.peg.2326, 469589.3.peg.3856, 469589.3.peg.1203, 469589.3.peg.3695, 469589.3.peg.2380, 469589.3.peg.3020, 469589.3.peg.3505